1261058.4 (emmamglass/bacterialvaginosis_interactions): Valine, leucine and isoleucine biosynthesis
Organism: Gardnerella vaginalis JCP7276
3 reactions and 3 genes.
The model file names no subsystems; reactions are grouped by the subsystem or pathway that their identifiers have in BiGG, VMH, KEGG or MetaCyc, so a group may be only a fragment of its pathway.
Gene identifiers with a prefix, such as gvh:HMPREF9231_0108, appear to be sequence matches in KEGG and can belong to other species.

1. Valine--Pyruvate Aminotransferase, EC 2.6.1.66
   Pyruvate + L-Valine <=> L-Alanine + 3-Methyl-2-oxobutanoate  (cytosol)
   Genes: gvh:HMPREF9231_0108 or gvg:HMPREF0421_20798

2. Acetolactate Synthase, EC 2.2.1.6
   Pyruvate + H+ + 2-Oxobutyrate <=> CO2 + 2-Aceto-2-hydroxybutanoate  (cytosol)
   Genes: gvg:HMPREF0421_20896

3. (S)-2-acetolactate pyruvate-lyase (carboxylating), EC 2.2.1.6, 4.1.3.18
   2 Pyruvate + H+ => CO2 + (2S)-2-hydroxy-2-methyl-3-oxobutanoate  (cytosol)
   Genes: gvg:HMPREF0421_20896